filtered-Reactions.tbl (DriesClose/Validation-PaRMMoSaHN): nitric oxide biosynthesis II (mammals)
Organism: an organism or community that the file does not name
6 reactions and 3 genes.

1. N-(omega)-Hydroxyarginine,NADPH:oxygen oxidoreductase, EC 1.14.13.39
   2 O2 + NADPH + 2 N-(omega)-Hydroxyarginine -> 2 H2O + H+ + NADP + 2 Citrulline + 2 NO  (cytosol)
   Genes: MAHDIM_01740

2. L-Citrulline:L-aspartate ligase (AMP-forming), EC 6.3.4.5
   ATP + Citrulline + L-Aspartate -> PPi + 2 H+ + AMP + L-Argininosuccinate  (cytosol)
   Genes: MAHDIM_00955

3. 2-(Nomega-L-arginino)succinate arginine-lyase (fumarate-forming), EC 4.3.2.1
   L-Argininosuccinate <-> L-Arginine + Fumarate  (cytosol)
   Genes: MAHDIM_00960

4. L-Arginine,NADPH:oxygen oxidoreductase (nitric-oxide-forming), EC 1.14.13.39
   3 O2 + NADPH + 2 L-Arginine -> 2 H2O + H+ + NADP + 2 Citrulline + 2 NO  (cytosol)
   Genes: MAHDIM_01740

5. L-Arginine,NADPH:oxygen oxidoreductase (N-(omega)-hydroxyarginine-forming), EC 1.14.13.39
   H+ + O2 + NADPH + L-Arginine -> H2O + NADP + N-(omega)-Hydroxyarginine  (cytosol)
   Genes: MAHDIM_01740

6. L-Arginine,NADPH:oxygen oxidoreductase (nitric-oxide-forming), EC 1.14.13.39
   H+ + 4 O2 + 3 NADPH + 2 L-Arginine -> 4 H2O + 3 NADP + 2 Citrulline + 2 NO  (cytosol)
   Genes: MAHDIM_01740